Glycerophospholipid metabolism in Phocaeicola vulgatus
Subsystem of 821.4637 (emmamglass/ProbioticsAndWomensHealth), a genome-scale metabolic model of Phocaeicola vulgatus. It holds 18 reactions and 15 genes.
The model file names no subsystems; reactions are grouped by the subsystem or pathway that their identifiers have in BiGG, VMH, KEGG or MetaCyc, so a group may be only a fragment of its pathway.
Identifiers like pit:PIN17_A0288 are KEGG genes, often of other species, which seem to stand in for this genome's matching genes.

1. Phosphatidylglycerophosphate phosphohydrolase, EC 3.1.3.27
   Phosphatidylglycerophosphate + H2O ⇌ Phosphate + Phosphatidylglycerol  (cytosol)
   Genes: pit:PIN17_A0288

2. cardiolipin synthase, EC 2.7.8.-
   2 Phosphatidylglycerol ⇌ Cardiolipin + Glycerol  (cytosol)
   Genes: bvu:BVU_1903 or abas:ACPOL_6827 or bvu:BVU_1831

3. L-2-Lysophosphatidylethanolamine aldehydohydrolase, EC 3.1.1.5
   L-1-Lysophosphatidylethanolamine + H2O ⇌ Carboxylic acid + H+ + Glycerophosphoethanolamine  (cytosol)
   Genes: dal:Dalk_2094 or aym:YM304_37040

4. 1-Acyl-sn-glycero-3-phosphoethanolamine aldehydohydrolase, EC 3.1.1.5
   L-2-Lysophosphatidylethanolamine + H2O ⇌ Carboxylic acid + H+ + Glycerophosphoethanolamine  (cytosol)
   Genes: dal:Dalk_2094 or aym:YM304_37040

5. 2-Lysophosphatidylcholine Acylhydrolase, EC 3.1.1.5
   2-Lysolecithin + H2O ⇌ Carboxylic acid + H+ + Glycerophosphocholine  (cytosol)
   Genes: dal:Dalk_2094 or aym:YM304_37040

6. Sn-Glycero-3-Phosphocholine Glycerophosphohydrolase, EC 3.1.4.2, 3.1.4.46
   Glycerophosphocholine + H2O → Choline + H+ + Glycerol-3-phosphate  (cytosol)
   Genes: bcf:bcf_13095 or euz:DVS28_a5011 or bdh:GV66_03975

7. 1.1.1.8-RXN, EC 1.1.1.94
   NAD + Glycerol-3-phosphate ⇌ NADH + H+ + Glycerone-phosphate  (cytosol)
   Genes: bvu:BVU_4108

8. Glycerol-3-Phosphate Dehydrogenase (Nad(P)+)-(Nadp), EC 1.1.1.94
   NADP + Glycerol-3-phosphate ⇌ NADPH + H+ + Glycerone-phosphate  (cytosol)
   Genes: bvu:BVU_4108

9. CTP:sn-glycerol-3-phosphate cytidylyltransferase, EC 2.7.7.39
   CTP + Glycerol-3-phosphate ⇌ PPi + CDPglycerol  (cytosol)

10. Phosphatidylcholine phosphatidohydrolase, EC 3.1.4.4
   H2O + Lecithin ⇌ H+ + Choline + 1,2-diacyl-sn-glycerol 3-phosphate  (cytosol)
   Genes: pfg:AB870_00235

11. CTP:phosphatidate cytidyltransferase, EC 2.7.7.41
   CTP + 1,2-diacyl-sn-glycerol 3-phosphate ⇌ CDP-diacylglycerol + PPi  (cytosol)
   Genes: bvu:BVU_1919

12. Phosphatidylethanolamine phosphatidohydrolase, EC 3.1.4.4
   H2O + Phosphatidylethanolamine ⇌ H+ + Aminoethanol + 1,2-diacyl-sn-glycerol 3-phosphate  (cytosol)
   Genes: pfg:AB870_00235

13. 2-Acyl-sn-glycero-3-phosphocholine acylhydrolase, EC 3.1.1.5
   3-Lysolecithin + H2O ⇌ Fatty acid + H+ + Glycerophosphocholine  (cytosol)
   Genes: dal:Dalk_2094 or aym:YM304_37040

14. Glycerophosphodiester phosphodiesterase (Glycerophosphoethanolamine), EC 3.1.4.2, 3.1.4.46
   Glycerophosphoethanolamine + H2O → Glycerol-3-phosphate + Aminoethanol + H+  (cytosol)
   Genes: bcf:bcf_13095 or euz:DVS28_a5011 or bdh:GV66_03975

15. Phsophatidyl-L-serine carboxy-lyase, EC 4.1.1.65
   H+ + ps_BS ⇌ CO2 + Phosphatidylethanolamine  (cytosol)
   Genes: bvu:BVU_1884 or lmay:DPV73_12325

16. S-Adenosyl-L-methionine:phosphatidylethanolamine N-methyltransferase, EC 2.1.1.17
   Phosphatidylethanolamine + S-Adenosyl-L-methionine ⇌ Phosphatidyl-N-methylethanolamine + S-Adenosyl-homocysteine + H+  (cytosol)
   Genes: amih:CO731_00866

17. S-Adenosyl-L-Methionine:Phosphatidyl-N-Dimethylethanolamine N-Methyltransferase, EC 2.1.1.71
   Phosphatidyl-N-dimethylethanolamine + S-Adenosyl-L-methionine ⇌ Lecithin + S-Adenosyl-homocysteine + H+  (cytosol)
   Genes: amih:CO731_00866

18. Phosphatidyl-N-Methylethanolamine N-Methyltransferase, EC 2.1.1.71
   S-Adenosyl-L-methionine + Phosphatidyl-N-methylethanolamine ⇌ S-Adenosyl-homocysteine + H+ + Phosphatidyl-N-dimethylethanolamine  (cytosol)
   Genes: amih:CO731_00866